Biotin metabolism in Methylobacterium populi BJ001
Subsystem of AGORA 1.03 Methylobacterium populi BJ001, a genome-scale metabolic model of Methylobacterium populi BJ001. It holds 8 reactions and 11 genes.

reaction | equation | compartment | EC | gene rule | PMID
AOXSr: 8-amino-7-oxononanoate synthase | L-alanine + H+ + Pimeloyl-CoA <=> 8-Amino-7-oxononanoate + CO2 + CoA | cytosol | 2.3.1.47 | g.1485.peg.5448 or g.1485.peg.789 | -
AMAOTr: adenosylmethionine-8-amino-7-oxononanoate transaminase | 8-Amino-7-oxononanoate + S-Adenosyl-L-methionine <=> S-Adenosyl-4-methylthio-2-oxobutanoate + 7,8-Diaminononanoate | cytosol | 2.6.1.62 | 441620.7.peg.810 | -
DBTS: dethiobiotin synthase | ATP + CO2 + 7,8-Diaminononanoate => ADP + Dethiobiotin + 3 H+ + phosphate | cytosol | 6.3.3.3 | 441620.7.peg.2344 | -
BTS4: Biotin synthase | S-Adenosyl-L-methionine + Dethiobiotin + Sulfur => Biotin + 5-Deoxyadenosine + H+ + L-methionine | cytosol | 2.8.1.6 | 441620.7.peg.4505 | -
AOXSr2: 8-amino-7-oxononanoate synthase (pimeloyl-ACP) | L-alanine + H+ + Pimeloyl-ACP <=> 8-Amino-7-oxononanoate + acyl carrier protein + CO2 | cytosol | 2.3.1.47 | 441620.7.peg.1879 or 441620.7.peg.816 | -
BACCLi: biotin-[acetyl-CoA-carboxylase] ligase, irreversible | Biotinyl-5-AMP + Diphosphate => ATP + Biotin + H+ | cytosol | - | g.1485.peg.2176 | -
BTNCLi: biotin-carboxyl-carrier-protein:carbon-dioxide ligase (ADP-forming) | Holocarboxylase (biotin covalent bound to Lys residue of apoC) + ATP + Bicarbonate => ADP + Carboxybiotin-carboxyl-carrier protein + H+ + phosphate | cytosol | - | unknown gene and g.1485.peg.270 and unknown gene and g.1485.peg.661 | -
BTND1: Biotinidase (Biotin) | Biocytin + H2O => Biotin + L-lysinium(1+) | cytosol | 3.5.1.12 | g.1485.peg.3916 | -

Genes: 441620.7.peg.810, g.1485.peg.5448, g.1485.peg.789, 441620.7.peg.1879, 441620.7.peg.816, g.1485.peg.2176, g.1485.peg.270, g.1485.peg.661, g.1485.peg.3916, 441620.7.peg.4505, 441620.7.peg.2344